One subsystem of ecModel (Yeast-Species-GEMs, ec_yHMPu5000034710_Kluyveromyces_dobzhanskii_GEM), a genome-scale metabolic model of an organism that the file does not name: 14 reactions and 13 genes.

1. glutamyl-tRNA synthetase, EC 6.1.1.17
   ATP + L-glutamate + tRNA(Glu) → AMP + diphosphate + Glu-tRNA(Glu)  (cytoplasm)
   Genes: A0A0A8L0D4_9SACH

2. glutamyl-tRNA synthetase, EC 6.1.1.17
   ATP + L-glutamate + tRNA(Glu) → AMP + diphosphate + Glu-tRNA(Glu)  (mitochondrion)
   Genes: A0A0A8LC56_9SACH

3. 5-aminolevulinate synthase (No1)
   H+ [mitochondrion] + L-glycine [mitochondrion] + succinyl-CoA [mitochondrion] + 0.00042215 prot_A0A0A8L290 [cytoplasm] → 5-aminolevulinate [mitochondrion] + CO2 [mitochondrion] + CoA [mitochondrion]
   Genes: A0A0A8L290_9SACH

4. porphobilinogen synthase (No1)
   2 5-aminolevulinate + 1.7253e-05 prot_A0A0A8LC25 → H+ + 2 H2O + porphobilinogen  (cytoplasm)
   Genes: A0A0A8LC25_9SACH

5. hydroxymethylbilane synthase, EC 2.5.1.61
   H2O + 4 porphobilinogen → 4 ammonium + preuroporphyrinogen  (cytoplasm)
   Genes: A0A0A8L2D5_9SACH

6. uroporphyrinogen-III synthase, EC 4.2.1.75
   preuroporphyrinogen → H2O + uroporphyrinogen III  (cytoplasm)
   Genes: A0A0A8L4I1_9SACH

7. uroporphyrinogen methyltransferase, EC 2.1.1.107
   2 S-adenosyl-L-methionine + uroporphyrinogen III → H+ + precorrin-2 + 2 S-adenosyl-L-homocysteine  (cytoplasm)
   Genes: A0A0A8L9V1_9SACH

8. sirohydrochlorin dehydrogenase, EC 1.3.1.76, 4.99.1.4
   NAD + precorrin-2 → H+ + NADH + sirohydrochlorin  (cytoplasm)
   Genes: A0A0A8LAS8_9SACH

9. sirohydrochlorin ferrochetalase, EC 1.3.1.76, 4.99.1.4
   iron(2+) + sirohydrochlorin → 3 H+ + siroheme  (cytoplasm)
   Genes: A0A0A8LAS8_9SACH

10. uroporphyrinogen decarboxylase (uroporphyrinogen III) (No1)
   4 H+ + uroporphyrinogen III + 0.00087627 prot_A0A0A8LCF3 → 4 CO2 + coproporphyrinogen III  (cytoplasm)
   Genes: A0A0A8LCF3_9SACH

11. coproporphyrinogen oxidase (O2 required), EC 1.3.3.3
   coproporphyrinogen III + 2 H+ + oxygen → 2 CO2 + 2 H2O + protoporphyrinogen  (cytoplasm)
   Genes: A0A0A8LD56_9SACH

12. protoporphyrinogen oxidase (No1)
   3 oxygen [mitochondrion] + 2 protoporphyrinogen [mitochondrion] + 4.6296e-05 prot_A0A0A8L2V9 [cytoplasm] → 6 H2O [mitochondrion] + 2 protoporphyrin [mitochondrion]
   Genes: A0A0A8L2V9_9SACH

13. ferrochelatase (No1)
   iron(2+) [mitochondrion] + protoporphyrin [mitochondrion] + 0.00092593 prot_A0A0A8LBN3 [cytoplasm] → ferroheme b [mitochondrion] + 2 H+ [mitochondrion]
   Genes: A0A0A8LBN3_9SACH

14. Heme O synthase (No1)
   farnesyl diphosphate [mitochondrion] + ferroheme b [mitochondrion] + H2O [mitochondrion] + 8.4175e-05 prot_A0A0A8L4H8 [cytoplasm] → diphosphate [mitochondrion] + heme o [mitochondrion]
   Genes: A0A0A8L4H8_9SACH

Subsystem: Porphyrin and chlorophyll metabolism